A KEGG organism pathway
Organism: Haloarcula marismortui ATCC 43049 (Prokaryotes > Archaea > Methanobacteriota > Haloarcula)
The steps and any description are KEGG's general ones. This genome's genes are matched to them by orthology.

[Reaction sequence 1]
1. Oxaloacetate + Acetyl-CoA <=> Citrate. Citrate + CoA <=> Acetyl-CoA + H2O + Oxaloacetate (R00351, EC 2.3.3.1, 2.3.3.5). Catalysed by citrate synthase: citZ (rrnAC2511).
2. Citrate <=> cis-Aconitate. Citrate <=> cis-Aconitate + H2O (R01325, EC 4.2.1.3). Catalysed by aconitate hydratase: acnB (rrnAC2158), acnA (pNG6049).
3. cis-Aconitate <=> Isocitrate. Isocitrate <=> cis-Aconitate + H2O (R01900, EC 4.2.1.3). Catalysed by aconitate hydratase: acnB, acnA.
4. Isocitrate => Oxalosuccinate. Isocitrate + NADP+ <=> Oxalosuccinate + NADPH + H+ (R01899, EC 1.1.1.42). Catalysed by isocitrate dehydrogenase: icd (rrnAC3419).
5. Oxalosuccinate => 2-Oxoglutarate. Oxalosuccinate <=> 2-Oxoglutarate + CO2 (R00268, EC 1.1.1.42). Catalysed by isocitrate dehydrogenase: icd.
6. 2-Oxoglutarate => L-Glutamate. L-Glutamate + NADP+ + H2O <=> 2-Oxoglutarate + Ammonia + NADPH + H+ (R00248, EC 1.4.1.3). Catalysed by glutamate dehydrogenase (NAD(P)+): gudB (pNG7157), gdhA1 (rrnAC0384), gdhA2 (rrnAC0775).
7. L-Glutamate => L-threo-3-Methylaspartate. L-threo-3-Methylaspartate <=> L-Glutamate (R00262, EC 5.4.99.1). Catalysed by methylaspartate mutase sigma subunit: mamA1 (rrnAC0684), mamA2 (rrnAC0984); methylaspartate mutase epsilon subunit: mamB (rrnAC0685).
8. L-threo-3-Methylaspartate => Mesaconate. L-threo-3-Methylaspartate <=> Mesaconate + Ammonia (R03696, EC 4.3.1.2). Catalysed by methylaspartate ammonia-lyase: mal (rrnAC0687).
9. Mesaconate => 2-Methylfumaryl-CoA. Succinyl-CoA + Mesaconate <=> Succinate + 2-Methylfumaryl-CoA (R10904, EC 2.8.3.26). Catalysed by succinyl-CoA:mesaconate CoA transferase: rrnAC0683.
10. 2-Methylfumaryl-CoA => L-erythro-3-Methylmalyl-CoA. L-erythro-3-Methylmalyl-CoA <=> 2-Methylfumaryl-CoA + H2O (R05076, EC 4.2.1.148). Catalysed by 2-methylfumaryl-CoA hydratase: rrnAC0688.
11. L-erythro-3-Methylmalyl-CoA => Glyoxylate. Propanoyl-CoA + Glyoxylate <=> L-erythro-3-Methylmalyl-CoA (R00934, EC 4.1.3.24). Catalysed by beta-methylmalyl-CoA/(S)-malyl-CoA lyase: citE1 (rrnAC0690).
12. Glyoxylate + Acetyl-CoA <=> L-Malyl-CoA. L-Malyl-CoA <=> Acetyl-CoA + Glyoxylate (R00473, EC 4.1.3.24). Catalysed by bifunctional (S)-malyl-CoA lyase/thioesterase: aceB (rrnAC1965).
13. L-Malyl-CoA => (S)-Malate. L-Malyl-CoA + H2O <=> (S)-Malate + CoA (R10612, EC 3.1.2.30). Catalysed by bifunctional (S)-malyl-CoA lyase/thioesterase: aceB.
14. (S)-Malate <=> Oxaloacetate. (S)-Malate + NAD+ <=> Oxaloacetate + NADH + H+ (R00342, EC 1.1.1.37). Catalysed by malate dehydrogenase: mdh (rrnAC2706).

[Reaction sequence 2]
1. Propanoyl-CoA => (S)-Methylmalonyl-CoA. ATP + Propanoyl-CoA + HCO3- <=> ADP + Orthophosphate + (S)-Methylmalonyl-CoA (R01859, EC 6.4.1.3). Catalysed by acetyl-CoA/propionyl-CoA/long-chain acyl-CoA carboxylase, biotin carboxylase, biotin carboxyl carrier protein: accC2 (rrnAC0002), accC1 (rrnB0263); acetyl-CoA/propionyl-CoA carboxylase carboxyl transferase subunit: accA (rrnAC0903), accA (rrnAC0004); acetyl-CoA/propionyl-CoA carboxylase, PccX subunit: rrnAC0003, rrnAC0901.
2. (S)-Methylmalonyl-CoA => (R)-Methylmalonyl-CoA. (R)-Methylmalonyl-CoA <=> (S)-Methylmalonyl-CoA (R02765, EC 5.1.99.1). Catalysed by methylmalonyl-CoA/ethylmalonyl-CoA epimerase: gloA2 (rrnAC0635), rrnB0232.
3. (R)-Methylmalonyl-CoA <=> Succinyl-CoA (R00833, EC 5.4.99.2). Catalysed by methylmalonyl-CoA mutase, N-terminal domain: mcmA1 (rrnAC0637), mcmA2 (rrnAC1275); methylmalonyl-CoA mutase, C-terminal domain: mcmA3 (rrnAC0934).

[Further reactions]
Acetyl-CoA => Acetoacetyl-CoA. 2 Acetyl-CoA <=> CoA + Acetoacetyl-CoA (R00238, EC 2.3.1.16, 2.3.1.9). Catalysed by acetyl-CoA C-acetyltransferase: aca2 (rrnAC2815), yqeF (rrnAC3497), aca1 (rrnB0240), acaB1 (rrnB0309), acaB3 (rrnAC0896), acaB2 (rrnB0242).
(2S)-Ethylmalonyl-CoA <=> (2R)-Ethylmalonyl-CoA (R09979, EC 5.1.99.1). Catalysed by methylmalonyl-CoA/ethylmalonyl-CoA epimerase: gloA2, rrnB0232.
2-Phosphoglycolate => Glycolate. 2-Phosphoglycolate + H2O <=> Glycolate + Orthophosphate (R01334, EC 3.1.3.18). Catalysed by phosphoglycolate phosphatase: rrnAC0875, pgp (rrnAC1706); phosphoglycolate phosphatase: rrnAC1620.
Glyoxylate + L-Glutamate => 2-Oxoglutarate + Glycine. Glycine + 2-Oxoglutarate <=> Glyoxylate + L-Glutamate (R00372, EC 2.6.1.44). Catalysed by alanine-glyoxylate transaminase / serine-glyoxylate transaminase / serine-pyruvate transaminase: spaT (rrnAC1999).
Glyoxylate => Glycine. L-Alanine + Glyoxylate <=> Pyruvate + Glycine (R00369, EC 2.6.1.44). Catalysed by alanine-glyoxylate transaminase / serine-glyoxylate transaminase / serine-pyruvate transaminase: spaT.
Glycine => L-Serine. 5,10-Methylenetetrahydrofolate + Glycine + H2O <=> Tetrahydrofolate + L-Serine (R00945, EC 2.1.2.1). Catalysed by glycine hydroxymethyltransferase: glyA (rrnAC0999).
L-Serine + Glyoxylate <=> Hydroxypyruvate + Glycine (R00588, EC 2.6.1.45). Catalysed by alanine-glyoxylate transaminase / serine-glyoxylate transaminase / serine-pyruvate transaminase: spaT.
Glycine => Ammonia. Glycine + Tetrahydrofolate + NAD+ <=> 5,10-Methylenetetrahydrofolate + Ammonia + CO2 + NADH + H+ (R01221, EC 1.4.1.27). Catalysed by glycine cleavage system P protein (glycine dehydrogenase) subunit 1: gcvP1 (rrnAC1498); glycine cleavage system P protein (glycine dehydrogenase) subunit 2: nifS (rrnAC1497); dihydrolipoyl dehydrogenase: lpdA2 (rrnAC2953), lpdA3 (rrnB0197); glycine cleavage system T protein (aminomethyltransferase): gcvT4 (rrnAC2552), gcvT2 (rrnAC1500); glycine cleavage system H protein: gcvH (rrnAC1499).
Formate <=> CO2. Formate + NAD+ <=> H+ + CO2 + NADH (R00519, EC 1.17.1.9). Catalysed by formate dehydrogenase major subunit: fdhA (pNG7151), fdhF (rrnAC1332), fdhG (pNG7318); formate dehydrogenase iron-sulfur subunit: fdoH (rrnAC1333).
D-Ribulose 1-phosphate <=> Glycerone phosphate + Glycolaldehyde (R12696, EC 4.1.2.-). Catalysed by ribulose 1-phosphate aldolase: fucA (pNG7027).
L-Glutamate => L-Glutamine. ATP + L-Glutamate + Ammonia <=> ADP + Orthophosphate + L-Glutamine (R00253, EC 6.3.1.2). Catalysed by glutamine synthetase: glnA (rrnAC2780).
L-Glutamine + 2-Oxoglutarate => L-Glutamate. 2 L-Glutamate + 2 Oxidized ferredoxin <=> L-Glutamine + 2-Oxoglutarate + 2 Reduced ferredoxin + 2 H+ (R00021, EC 1.4.7.1). Catalysed by glutamate synthase (ferredoxin): gltB (rrnAC0169).
D-Glycerate => 2-Phospho-D-glycerate. D-Glycerate + ATP <=> 2-Phospho-D-glycerate + ADP (R08572, EC 2.7.1.165). Catalysed by glycerate 2-kinase: ttuD (pNG7015).
Acetate => Acetyl-CoA. ATP + Acetate + CoA <=> AMP + Diphosphate + Acetyl-CoA (R00235, EC 6.2.1.1). Catalysed by acetyl-CoA synthetase: acs (rrnAC1341), acs1 (rrnAC0650), acs5 (rrnAC3228), acs3 (rrnAC3230), acs2 (rrnB0217), acs4 (rrnB0265).
4-Hydroxy-2-oxoglutarate <=> Pyruvate + Glyoxylate (R00470, EC 4.1.3.42). Catalysed by 2-dehydro-3-deoxyphosphogluconate aldolase / (4S)-4-hydroxy-2-oxoglutarate aldolase: eda (rrnAC3121).
N-Formylderivatives => Formate. Formamide + H2O <=> Formate + Ammonia (R00524, EC 3.5.1.49). Catalysed by formamidase: fmdA (pNG7060).
N-Formylderivatives => Formate. 10-Formyltetrahydrofolate + H2O <=> Formate + Tetrahydrofolate (R00944, EC 3.5.1.10). Catalysed by formyltetrahydrofolate deformylase: purU (rrnAC3272).

This pathway is Glyoxylate and dicarboxylate metabolism - Haloarcula marismortui ATCC 43049.
KEGG pathway hma00630
Class: Metabolism > Carbohydrate metabolism

[Modules complete in this genome]
Methylaspartate cycle (M00740)
Propanoyl-CoA metabolism, propanoyl-CoA => succinyl-CoA (M00741)
Glycine cleavage system (M00621)
